Lipopolysaccharide biosynthesis in Escherichia coli KTE75
Subsystem of AGORA2 Escherichia coli KTE75, a genome-scale metabolic model of Escherichia coli KTE75, version 2.01. It holds 30 reactions and 32 genes.

- D-Arabinose 5-phosphate + H2O + Phosphoenolpyruvate <=> 3-Deoxy-D-manno-octulosonate 8-phosphate + phosphate in the cytosol. 3-deoxy-D-manno-octulosonic-acid 8-phosphate synthease, reversible (EC 2.5.1.55), encoded by A1UM_RS05135. MetaNetX MNXR3176.
- H2O + 3-Deoxy-D-manno-octulosonate 8-phosphate => 3-Deoxy-D-manno-2-octulosonate + phosphate in the cytosol. 3-deoxy-manno-octulosonate-8-phosphatase (EC 3.1.3.45), encoded by A1UM_RS15980. MetaNetX MNXR3175.
- CTP + 3-Deoxy-D-manno-2-octulosonate => CMP-3-deoxy-D-manno-octulosonate + Diphosphate in the cytosol. 3-deoxy-manno-octulosonate cytidylyltransferase (EC 2.7.7.38), encoded by (A1UM_RS06750 or WP_000011612.1) or (WP_000922446.1 or A1UM_RS03700 or A1UM_RS24715 or A1UM_RS04075). MetaNetX MNXR69298.
- CMP-3-deoxy-D-manno-octulosonate + KDO-lipid IV(A) <=> CMP + H+ + KDO(2)-lipid IV(A) in the cytosol. 3-deoxy-D-manno-octulosonic acid transferase (EC 2.4.99.13), no gene assigned. MetaNetX MNXR3620.
- Dodecanoyl-ACP (n-C12:0ACP) + KDO(2)-lipid IV(A) => acyl carrier protein + KDO(2)-lipid IV(A) with laurate in the cytosol. Endotoxin Synthesis (lauroyl transferase) (EC 2.3.1.-), encoded by A1UM_RS05835 or A1UM_RS01770 or A1UM_RS20415. MetaNetX MNXR37169.
- KDO(2)-lipid IV(A) with laurate + Myristoyl-ACP (n-C14:0ACP) => acyl carrier protein + KDO(2)-lipid (A) in the cytosol. Endotoxin Synthesis (myristoyl transferase) (EC 2.3.1.-), no gene assigned. MetaNetX MNXR26675.
- ADP-L-glycero-D-manno-heptose + KDO(2)-lipid (A) => ADP + H+ + heptosyl-kdo2-lipidA in the cytosol. heptosyltransferase I (LPS core synthesis) (EC 2.4.1.-), encoded by A1UM_RS13845. MetaNetX MNXR2941.
- ADP-L-glycero-D-manno-heptose + heptosyl-kdo2-lipidA => ADP + H+ + heptosyl-heptosyl-kdo2-lipidA in the cytosol. heptosyltransferase II (LPS core synthesis) (EC 2.4.1.-), encoded by A1UM_RS13850. MetaNetX MNXR2942.
- ATP + heptosyl-heptosyl-kdo2-lipidA => ADP + H+ + phospho-heptosyl-heptosyl-kdo2-lipidA in the cytosol. LPS heptose kinase I (LPS core synthesis) (EC 2.7.1.166), encoded by A1UM_RS13810. MetaNetX MNXR69227.
- ADP-L-glycero-D-manno-heptose + phospho-heptosyl-heptosyl-kdo2-lipidA => ADP + H+ + heptosyl-phospho-heptosyl-heptosyl-kdo2-lipidA in the cytosol. heptosyltransferase III (LPS core synthesis) (EC 2.4.1.-), encoded by A1UM_RS13800. MetaNetX MNXR83108.
- ATP + heptosyl-phospho-heptosyl-heptosyl-kdo2-lipidA => ADP + H+ + phospho-heptosyl-phospho-heptosyl-heptosyl-kdo2-lipidA in the cytosol. LPS heptose kinase II (LPS core synthesis) (EC 2.7.1.167), encoded by A1UM_RS13825. MetaNetX MNXR69228.
- CMP-3-deoxy-D-manno-octulosonate + phospho-heptosyl-phospho-heptosyl-heptosyl-kdo2-lipidA => CMP + H+ + kdo-phospho-heptosyl-phospho-heptosyl-heptosyl-kdo2-lipidA in the cytosol. 3-deoxy-D-manno-octulosonic acid transferase III (LPS core biosynthesis) (EC 2.4.99.12), no gene assigned. MetaNetX MNXR69478.
- dTDP-L-rhamnose + kdo-phospho-heptosyl-phospho-heptosyl-heptosyl-kdo2-lipidA => dTDP + H+ + inner core oligosaccharide lipid A (E coli) in the cytosol. rhamnosyltransferase I (LPS core biosynthesis) (EC 2.4.1.-), no gene assigned. MetaNetX MNXR94267.
- inner core oligosaccharide lipid A (E coli) + UDPglucose => glucosyl-inner core oligosaccharide lipid A + H+ + UDP in the cytosol. glucosyltransferase I (LPS core synthesis) (EC 2.4.1.-), encoded by A1UM_RS13805. MetaNetX MNXR94192.
- glucosyl-inner core oligosaccharide lipid A + UDPglucose => galactosyl-glucosyl-inner core oligosaccharide lipid A + H+ + UDP in the cytosol. galactosyltransferase I (LPS core synthesis) (EC 2.4.1.-), no gene assigned. MetaNetX MNXR69104.
- galactosyl-glucosyl-inner core oligosaccharide lipid A + UDPglucose => glucosyl-galactosyl-glucosyl-inner core oligosaccharide lipid A + H+ + UDP in the cytosol. glucosyltransferase II (LPS core synthesis) (EC 2.4.1.-), no gene assigned. MetaNetX MNXR69158.
- glucosyl-galactosyl-glucosyl-inner core oligosaccharide lipid A + UDPglucose => glucosyl-glucosyl-galactosyl-glucosyl-inner core oligosaccharide lipid A + H+ + UDP in the cytosol. glucosyltransferase III (LPS core synthesis) (EC 2.4.1.-), encoded by A1UM_RS13830. MetaNetX MNXR69159.
- ADP-L-glycero-D-manno-heptose + glucosyl-glucosyl-galactosyl-glucosyl-inner core oligosaccharide lipid A => ADP + core oligosaccharide lipid A + H+ in the cytosol. heptosyltransferase IV (LPS core synthesis) (EC 2.4.1.56), no gene assigned. MetaNetX MNXR83109.
- CMP-3-deoxy-D-manno-octulosonate + 2,3,23-Tetrakis(beta-hydroxymyristoyl)-D-glucosaminyl-1,6-beta-D-glucosamine 1,4-bisphosphate => CMP + H+ + KDO-lipid IV(A) in the cytosol. 3-deoxy-D-manno-octulosonic acid transferase (EC 2.4.99.12), no gene assigned. MetaNetX MNXR3619.
- Sedoheptulose 7-phosphate <=> D-Glycero-D-manno-heptose 7-phosphate in the cytosol. sedoheptulose 7-phosphate isomerase (reversible) (EC 5.3.1.-), no gene assigned. MetaNetX MNXR19002.
- ATP + D-Glycero-D-manno-heptose 7-phosphate => ADP + D-Glycero-D-manno-heptose 1,7-bisphosphate + H+ in the cytosol. D-glycero-D-manno-heptose 7-phosphate kinase (EC 2.7.1.167, 2.7.7.70), no gene assigned. MetaNetX MNXR58824.
- D-Glycero-D-manno-heptose 1,7-bisphosphate + H2O => D-Glycero-D-manno-heptose 1-phosphate + phosphate in the cytosol. D-glycero-D-manno-heptose 1,7-bisphosphate phosphatase (EC 3.1.3.82, 3.1.3.83), encoded by A1UM_RS24585 or WP_001317892.1. MetaNetX MNXR2786.
- ATP + D-Glycero-D-manno-heptose 1-phosphate + H+ => ADP-D-glycero-D-manno-heptose + Diphosphate in the cytosol. D-glycero-D-manno-hepose 1-phosphate adenyltransferase (EC 2.7.1.167, 2.7.7.70), no gene assigned. MetaNetX MNXR74523.
- ADP-D-glycero-D-manno-heptose => ADP-L-glycero-D-manno-heptose in the cytosol. ADP-D-glycero-D-manno-heptose epimerase (EC 5.1.3.20), encoded by A1UM_RS13855 or (WP_001561331.1 or WP_001562716.1). MetaNetX MNXR74422.
- dTDP-4-dehydro-6-deoxy-L-mannose(2-) + H+ + NADPH <=> dTDP-L-rhamnose + NADP+ in the cytosol. dTDP-4-dehydrorhamnose reductase, reversible (EC 1.1.1.133), encoded by A1UM_RS00865 or A1UM_RS00865. MetaNetX MNXR69950.
- H2O + UDP-3-O-(3-hydroxytetradecanoyl)-N-acetylglucosamine => Acetate + UDP-3-O-(3-hydroxytetradecanoyl)-D-glucosamine in the cytosol. UDP-3-O-acetylglucosamine deacetylase (EC 3.5.1.108), encoded by WP_000595482.1 or A1UM_RS25115. MetaNetX MNXR56025.
- (R)-3-Hydroxytetradecanoyl-[acyl-carrier protein] + UDP-3-O-(3-hydroxytetradecanoyl)-D-glucosamine => acyl carrier protein + H+ + UDP-2,3-bis(3-hydroxytetradecanoyl)glucosamine in the cytosol. UDP-3-O-(3-hydroxymyristoyl)glucosamine acyltransferase (EC 2.3.1.191), encoded by A1UM_RS24695. MetaNetX MNXR38093.
- 2,3-Bis(3-hydroxytetradecanoyl)-beta-D-glucosaminyl 1-phosphate + UDP-2,3-bis(3-hydroxytetradecanoyl)glucosamine => H+ + Lipid A Disaccharide + UDP in the cytosol. Lipid A disaccaride synthase (EC 2.4.1.182), encoded by WP_001561443.1 or A1UM_RS24680. MetaNetX MNXR55674.
- ATP + Lipid A Disaccharide => ADP + H+ + 2,3,23-Tetrakis(beta-hydroxymyristoyl)-D-glucosaminyl-1,6-beta-D-glucosamine 1,4-bisphosphate in the cytosol. Tetraacyldisaccharide 4kinase (EC 2.7.1.130), encoded by A1UM_RS06765 or WP_000570550.1. MetaNetX MNXR5010.
- H2O + UDP-2,3-bis(3-hydroxytetradecanoyl)glucosamine => 2 H+ + 2,3-Bis(3-hydroxytetradecanoyl)-beta-D-glucosaminyl 1-phosphate + UMP in the cytosol. UDP-sugar hydrolase (EC 3.6.1.45), encoded by A1UM_RS23110. MetaNetX MNXR5314.

Genes: A1UM_RS13855, WP_001561331.1, WP_001562716.1, A1UM_RS05835, A1UM_RS01770, A1UM_RS20415, A1UM_RS13805, A1UM_RS13830, A1UM_RS24585, WP_001317892.1, A1UM_RS13810, A1UM_RS13825, A1UM_RS13845, A1UM_RS13850, A1UM_RS13800, A1UM_RS06750, WP_000011612.1, WP_000922446.1, A1UM_RS03700, A1UM_RS24715, A1UM_RS04075, A1UM_RS15980, A1UM_RS05135, WP_001561443.1, A1UM_RS24680, A1UM_RS00865, A1UM_RS06765, WP_000570550.1, A1UM_RS24695, WP_000595482.1, A1UM_RS25115, A1UM_RS23110